One subsystem of SRR9274619.asm1 (Gibbons-Lab/2021_microbiome_course_data), a genome-scale metabolic model of an organism or community that the file does not name: 8 reactions and 3 genes.
The model file names no subsystems; reactions are grouped by the subsystem or pathway that their identifiers have in BiGG, VMH, KEGG or MetaCyc, so a group may be only a fragment of its pathway.

1. HMEDS
   2-C-methyl-D-erythritol 2,4-cyclodiphosphate + 2 Reduced ferredoxin -> 2 Oxidized ferredoxin + H2O + Hmbpp c  (cytosol)
   Genes: k141_20_223

2. HMEDR
   2 H+ + Hmbpp c + NADH -> H2O + Isopentenyl diphosphate + NAD+  (cytosol)
   Genes: k141_20_109

3. DCPDPS
   Farnesyl diphosphate + 7 Isopentenyl diphosphate -> (E,E,E,E,E,E,E,Z,Z) Decaprenyl diphosphate + 7 Diphosphate  (cytosol)

4. UDPDPS2
   (E,E,E,E,E,E,E,Z,Z) Decaprenyl diphosphate + Isopentenyl diphosphate + H+ -> Diphosphate + Undecaprenyl diphosphate  (cytosol)
   Genes: k141_20_220

5. Decaprenyl synthase, EC 2.5.1.91
   Farnesyl diphosphate + 7 Isopentenyl diphosphate -> All trans Decaprenyl diphosphate + 7 Diphosphate  (cytosol)
   Genes: k141_20_220

6. Undecaprenyl-diphosphate synthase
   All trans Decaprenyl diphosphate + Isopentenyl diphosphate + H+ -> Diphosphate + Undecaprenyl diphosphate  (cytosol)
   Genes: k141_20_220

7. IPDPUDCT
   Geranylgeranyl diphosphate + 7 Isopentenyl diphosphate + H+ -> 7 Diphosphate + Undecaprenyl diphosphate  (cytosol)
   Genes: k141_20_220

8. 2C-methyl-D-erythritol 2,4 cyclodiphosphate dehydratase
   2-C-methyl-D-erythritol 2,4-cyclodiphosphate + H+ -> 1-hydroxy-2-methyl-2-(E)-butenyl 4-diphosphate + H2O  (cytosol)
   Genes: k141_20_223

Genes: k141_20_220, k141_20_109, k141_20_223

Subsystem: Polyprenyl Metabolism